Tepidimicrobiaceae_MAG_12_testmultiplegenomes (TheMEMOLab/SalmonMicrobialGenomeAtlas_SMGA): Peptide metabolism
Organism: an organism or community that the file does not name
18 reactions and 1 gene.

- L-alanyl-L-aspartate + H2O <-> L-alanine + L-aspartate in the cytosol. Hydrolysis of L-alanyl-L-aspartate, encoded by Tepidimicrobiaceae_MAG_12__testmultiplegenomes.RAST.CDS.813.
- L-alanyl-L-glutamine + H2O <-> L-alanine + L-glutamine in the cytosol. Hydrolysis of L-alanyl-L-glutamine, encoded by Tepidimicrobiaceae_MAG_12__testmultiplegenomes.RAST.CDS.813.
- L-alanyl-L-glutamate + H2O <-> L-alanine + L-glutamate in the cytosol. Hydrolysis of L-alanyl-L-glutamate, encoded by Tepidimicrobiaceae_MAG_12__testmultiplegenomes.RAST.CDS.813.
- L-alanylglycine + H2O <-> L-alanine + Glycine in the cytosol. Hydrolysis of L-alanylglycine, encoded by Tepidimicrobiaceae_MAG_12__testmultiplegenomes.RAST.CDS.813.
- L-alanyl-L-histidine + H2O <-> L-alanine + L-histidine in the cytosol. Hydrolysis of L-alanyl-L-histidine, encoded by Tepidimicrobiaceae_MAG_12__testmultiplegenomes.RAST.CDS.813.
- L-alanyl-L-leucine + H2O <-> L-alanine + L-leucine in the cytosol. Hydrolysis of L-alanyl-L-leucine, encoded by Tepidimicrobiaceae_MAG_12__testmultiplegenomes.RAST.CDS.813.
- L-alanyl-L-threonine + H2O <-> L-alanine + L-threonine in the cytosol. Hydrolysis of L-alanyl-L-threonine, encoded by Tepidimicrobiaceae_MAG_12__testmultiplegenomes.RAST.CDS.813.
- H2O + L-methionyl-L-alanine <-> L-alanine + L-methionine in the cytosol. Hydrolysis of L-methionyl-L-alanine, encoded by Tepidimicrobiaceae_MAG_12__testmultiplegenomes.RAST.CDS.813.
- Glycyl-L-methionine + H2O <-> Glycine + L-methionine in the cytosol. Hydrolysis of Glycyl-L-methionine, encoded by Tepidimicrobiaceae_MAG_12__testmultiplegenomes.RAST.CDS.813.
- Glycyl-L-asparagine + H2O <-> L-asparagine + Glycine in the cytosol. Hydrolysis of Glycyl-L-asparagine, encoded by Tepidimicrobiaceae_MAG_12__testmultiplegenomes.RAST.CDS.813.
- Glycyl-L-aspartate + H2O <-> L-aspartate + Glycine in the cytosol. Hydrolysis of Glycyl-L-aspartate, encoded by Tepidimicrobiaceae_MAG_12__testmultiplegenomes.RAST.CDS.813.
- Glycyl-L-glutamine + H2O <-> L-glutamine + Glycine in the cytosol. Hydrolysis of Glycyl-L-glutamine, encoded by Tepidimicrobiaceae_MAG_12__testmultiplegenomes.RAST.CDS.813.
- Glycyl-L-glutamate + H2O <-> L-glutamate + Glycine in the cytosol. Hydrolysis of Glycyl-L-glutamate, encoded by Tepidimicrobiaceae_MAG_12__testmultiplegenomes.RAST.CDS.813.
- Glycylleucine + H2O <-> Glycine + L-leucine in the cytosol. Hydrolysis of Glycylleucine (EC 3.4.11.2), encoded by Tepidimicrobiaceae_MAG_12__testmultiplegenomes.RAST.CDS.813.
- Glycylphenylalanine + H2O <-> Glycine + L-phenylalanine in the cytosol. Hydrolysis of Glycylphenylalanine (EC 3.4.11.2, 3.4.13), encoded by Tepidimicrobiaceae_MAG_12__testmultiplegenomes.RAST.CDS.813.
- Glycylproline + H2O <-> Glycine + L-proline in the cytosol. Hydrolysis of Prolylglycine (EC 3.4.13.18), encoded by Tepidimicrobiaceae_MAG_12__testmultiplegenomes.RAST.CDS.813.
- Glycyl-L-tyrosine + H2O <-> Glycine + L-tyrosine in the cytosol. Hydrolysis of Glycyl-L-tyrosine, encoded by Tepidimicrobiaceae_MAG_12__testmultiplegenomes.RAST.CDS.813.
- Gly-Cys + H2O -> L-cysteine + Glycine in the cytosol. Gly-Cys aminopeptidase, encoded by Tepidimicrobiaceae_MAG_12__testmultiplegenomes.RAST.CDS.813.